Gut microbiome atlas model msp_0021: Folate biosynthesis
Organism: Bacteroides xylanisolvens (metagenomic species pangenome msp_0021)
14 reactions.
The model file names no subsystems; reactions are grouped by the subsystem or pathway that their identifiers have in BiGG, VMH, KEGG or MetaCyc, so a group may be only a fragment of its pathway.

reaction | equation | compartment | EC | gene rule | PMID
rxn00302: GTP 7,8-8,9-dihydrolase | H2O + GTP -> Formamidopyrimidine nucleoside triphosphate | cytosol | 3.5.4.16 | - | -
rxn03419: Formamidopyrimidine nucleoside triphosphate 7,8-8,9-dihydrolase | H2O + Formamidopyrimidine nucleoside triphosphate <-> Formate + H+ + 2,5-Diaminopyrimidine nucleoside triphosphate | cytosol | 3.5.4.16 | - | -
rxn03421: GTP 7,8-8,9-dihydrolase | 2,5-Diaminopyrimidine nucleoside triphosphate <-> 2,5-Diamino-6-(5'-triphosphoryl-3',4'-trihydroxy-2'-oxopentyl)- amino-4-oxopyrimidine | cytosol | 3.5.4.16, 6.-.-.- | - | -
rxn03174: 2-Amino-4-hydroxy-6-(erythro-1,2,3-trihydroxypropyl) | 2,5-Diamino-6-(5'-triphosphoryl-3',4'-trihydroxy-2'-oxopentyl)- amino-4-oxopyrimidine -> H2O + 7,8-Dihydroneopterin 3'-triphosphate | cytosol | 3.5.4.16 | - | -
rxn02986: 2-Amino-4-hydroxy-6-(erythro-1,2,3-trihydroxypropyl) | 7,8-Dihydroneopterin 3'-triphosphate <-> H+ + Triphosphate + 6-Pyruvoyltetrahydropterin | cytosol | 4.2.3.12 | - | -
rxn03167: 2-Amino-4-hydroxy-6-(erythro-1,2,3-trihydroxypropyl) | 3 H2O + 7,8-Dihydroneopterin 3'-triphosphate -> 3 Phosphate + 3 H+ + Dihydroneopterin | cytosol | 3.1.3.1 | - | -
rxn01257: chorismate:L-glutamine aminotransferase | L-Glutamine + Chorismate -> L-Glutamate + ADC | cytosol | 2.6.1.85 | - | -
rxn00689: Tetrahydrofolate:L-glutamate gamma-ligase (ADP-forming) | ATP + L-Glutamate + Tetrahydrofolate -> ADP + Phosphate + H+ + THF-L-glutamate | cytosol | 6.3.2.17 | - | -
rxn01603: 7,8-dihydropteroate:L-glutamate ligase (ADP-forming) | ATP + L-Glutamate + Dihydropteroate -> ADP + Phosphate + H+ + Dihydrofolate | cytosol | 6.3.2.12, 6.3.2.17 | - | -
rxn01313: NADH:6,7-dihydropteridine oxidoreductase | NADH + H+ + Dihydrobiopterin -> NAD + Tetrahydrobiopterin | cytosol | 1.5.1.34 | - | -
rxn01314: NADPH:6,7-dihydropteridine oxidoreductase | NADPH + H+ + Dihydrobiopterin -> NADP + Tetrahydrobiopterin | cytosol | 1.5.1.34 | - | -
rxn02200: 2-Amino-4-hydroxy-6-hydroxymethyl-7,8-dihydropteridine:4- | ABEE + 6-hydroxymethyl dihydropterin -> H2O + Dihydropteroate | cytosol | 2.5.1.15 | - | -
rxn02503: ATP:2-amino-4-hydroxy-6-hydroxymethyl-7,8-dihydropteridine | ATP + 6-hydroxymethyl dihydropterin -> AMP + 2-Amino-4-hydroxy-6-hydroxymethyl-7-8-dihydropteridinediphosphate | cytosol | 2.7.6.3 | - | -
rxn02201: 2-Amino-4-hydroxy-6-hydroxymethyl-7,8-dihydropteridine- | ABEE + 2-Amino-4-hydroxy-6-hydroxymethyl-7-8-dihydropteridinediphosphate -> PPi + Dihydropteroate | cytosol | 2.5.1.15 | - | -